Cardiolipin Biosynthesis CL(8:0/10:0/i-14:0/a-15:0) (SMP0306622)

Organism: Mus musculus
Category: Metabolite Pathway / Metabolic

Summary
Cardiolipin (CL) is an important component of the inner mitochondrial membrane where it constitutes about 20% of the total lipid composition. It is essential for the optimal function of numerous enzymes that are involved in mitochondrial energy metabolism (Wikipedia). Cardiolipin biosynthesis occurs mainly in the mitochondria, but there also exists an alternative synthesis route for CDP-diacylglycerol that takes place in the endoplasmic reticulum. This second route may supplement this pathway. All membrane-localized enzymes are coloured dark green in the image. First, dihydroxyacetone phosphate (or glycerone phosphate) from glycolysis is used by the cytosolic enzyme glycerol-3-phosphate dehydrogenase [NAD(+)] to synthesize sn-glycerol 3-phosphate. Second, the mitochondrial outer membrane enzyme glycerol-3-phosphate acyltransferase esterifies an acyl-group to the sn-1 position of sn-glycerol 3-phosphate to form 1-acyl-sn-glycerol 3-phosphate (lysophosphatidic acid or LPA). Third, the enzyme 1-acyl-sn-glycerol-3-phosphate acyltransferase converts LPA into phosphatidic acid (PA or 1,2-diacyl-sn-glycerol 3-phosphate) by esterifying an acyl-group to the sn-2 position of the glycerol backbone. PA is then transferred to the inner mitochondrial membrane to continue cardiolipin synthesis. Fourth, magnesium-dependent phosphatidate cytidylyltransferase catalyzes the conversion of PA into CDP-diacylglycerol. Fifth, CDP-diacylglycerol--glycerol-3-phosphate 3-phosphatidyltransferase synthesizes phosphatidylglycerophosphate (PGP). Sixth, phosphatidylglycerophosphatase and protein-tyrosine phosphatase dephosphorylates PGP to form phosphatidylglycerol (PG). Last, cardiolipin synthase catalyzes the synthesis of cardiolipin by transferring a phosphatidyl group from a second CDP-diacylglycerol to PG. It requires a divalent metal cation cofactor.

Reactions among these elements
1. Dihydroxyacetone phosphate + NADH => Glycerol 3-phosphate + NAD; catalyst: Glycerol-3-phosphate dehydrogenase [NAD(+)], cytoplasmic (Gpd1)
2. Octanoyl-CoA + Glycerol 3-phosphate => Coenzyme A + LysoPA(8:0/0:0); catalyst: Glycerol-3-phosphate acyltransferase (Gpam)

Proteins
Glycerol-3-phosphate dehydrogenase [NAD(+)], cytoplasmic (Gpd1, P13707); Glycerol-3-phosphate dehydrogenase [NAD(+)], cytoplasmic (Gpd1, Q5DTS5); 1-Acyl-sn-glycerol-3-phosphate acyltransferase epsilon (Agpat5, Q9D1E8); 1-acyl-sn-glycerol-3-phosphate acyltransferase epsilon (Agpat5, Q8CGN6); Phosphatidate cytidylyltransferase 2 (Cds2, Q99L43); Phosphatidate cytidylyltransferase 2 (Cds2, Q6NSU1); CDP-diacylglycerol--glycerol-3-phosphate 3-phosphatidyltransferase, mitochondrial (Pgs1, Q8BHF7); CDP-diacylglycerol--glycerol-3-phosphate 3-phosphatidyltransferase, mitochondrial (Pgs1, Q8R4R7); Phosphatidylglycerophosphatase and protein-tyrosine phosphatase 1 (Ptpmt1, Q66GT5); Phosphatidylglycerophosphatase and protein-tyrosine phosphatase 1 (Ptpmt1, Q9D622); Glycerol-3-phosphate acyltransferase; Cardiolipin synthase

Genes in the diagram
Gpam, Crls1

Metabolites
CDP-DG(i-14:0/a-15:0); Coenzyme A; Cytidine monophosphate; Cytidine triphosphate; Decanoyl-CoA; Dihydroxyacetone phosphate; Glycerol 3-phosphate; Hydrogen Ion; LysoPA(8:0/0:0); NAD; NADH; Octanoyl-CoA; PA(8:0/10:0); PG(16:0/16:0); Phosphate; Pyrophosphate; Water

References
PMID 3027100, PMID 3755721, PMID 3015943, PMID 1721057, PMID 16682971, PMID 16141072